# Metabolic pathways - Leminorella grimontii (part 1 of 6)
KEGG pathway lgb01100
Organism: Leminorella grimontii (Prokaryotes > Bacteria > Enterobacteria > Leminorella)
The steps and any description are KEGG's general ones. This genome's genes are matched to them by orthology.
Only part of this genome's gene assignments is listed here.
Class: Pathway map

[Fatty acid biosynthesis, elongation (module M00083, complete in this genome)]
1) Acetyl-[acyl-carrier protein] + Malonyl-[acyl-carrier protein] <=> Acetoacetyl-[acp]. Reaction R04355.
2) Acetoacetyl-[acp] <=> (3R)-3-Hydroxybutanoyl-[acyl-carrier protein]. Reaction R04533.
3) (3R)-3-Hydroxybutanoyl-[acyl-carrier protein] <=> But-2-enoyl-[acyl-carrier protein]. (3R)-3-Hydroxybutanoyl-[acyl-carrier protein] <=> But-2-enoyl-[acyl-carrier protein] + H2O (R04428, EC 4.2.1.59). Catalysed by 3-hydroxyacyl-[acyl-carrier protein] dehydratase / trans-2-decenoyl-[acyl-carrier protein] isomerase: fabA (V8L73_08035); 3-hydroxyacyl-[acyl-carrier-protein] dehydratase: fabZ (V8L73_03855).
4) But-2-enoyl-[acyl-carrier protein] <=> Butyryl-[acp]. Butyryl-[acp] + NAD+ <=> But-2-enoyl-[acyl-carrier protein] + NADH + H+ (R04429, EC 1.3.1.9). Catalysed by enoyl-[acyl-carrier protein] reductase I: fabI (V8L73_09280). Alternatively: Butyryl-[acp] + NADP+ <=> But-2-enoyl-[acyl-carrier protein] + NADPH + H+ (R04430, EC 1.3.1.10). Catalysed by enoyl-[acyl-carrier protein] reductase I: fabI.
5) Butyryl-[acp] + Malonyl-[acyl-carrier protein] <=> 3-Oxohexanoyl-[acp]. Reaction R04952.
6) 3-Oxohexanoyl-[acp] <=> (3R)-3-Hydroxyhexanoyl-[acyl-carrier protein]. Reaction R04953.
7) (3R)-3-Hydroxyhexanoyl-[acyl-carrier protein] <=> trans-Hex-2-enoyl-[acp]. (3R)-3-Hydroxyhexanoyl-[acyl-carrier protein] <=> trans-Hex-2-enoyl-[acp] + H2O (R04954, EC 4.2.1.59). Catalysed by 3-hydroxyacyl-[acyl-carrier protein] dehydratase / trans-2-decenoyl-[acyl-carrier protein] isomerase: fabA; 3-hydroxyacyl-[acyl-carrier-protein] dehydratase: fabZ.
8) trans-Hex-2-enoyl-[acp] <=> Hexanoyl-[acp]. Hexanoyl-[acp] + NAD+ <=> trans-Hex-2-enoyl-[acp] + NADH + H+ (R04955, EC 1.3.1.9). Catalysed by enoyl-[acyl-carrier protein] reductase I: fabI. Alternatively: Hexanoyl-[acp] + NADP+ <=> trans-Hex-2-enoyl-[acp] + NADPH + H+ (R04956, EC 1.3.1.10). Catalysed by enoyl-[acyl-carrier protein] reductase I: fabI.
9) Hexanoyl-[acp] + Malonyl-[acyl-carrier protein] <=> 3-Oxooctanoyl-[acp]. Reaction R04957.
10) 3-Oxooctanoyl-[acp] <=> (3R)-3-Hydroxyoctanoyl-[acyl-carrier protein]. Reaction R04536.
11) (3R)-3-Hydroxyoctanoyl-[acyl-carrier protein] <=> trans-Oct-2-enoyl-[acp]. (3R)-3-Hydroxyoctanoyl-[acyl-carrier protein] <=> trans-Oct-2-enoyl-[acp] + H2O (R04537, EC 4.2.1.59). Catalysed by 3-hydroxyacyl-[acyl-carrier protein] dehydratase / trans-2-decenoyl-[acyl-carrier protein] isomerase: fabA; 3-hydroxyacyl-[acyl-carrier-protein] dehydratase: fabZ.
12) trans-Oct-2-enoyl-[acp] <=> Octanoyl-[acp]. Octanoyl-[acp] + NAD+ <=> trans-Oct-2-enoyl-[acp] + NADH + H+ (R04958, EC 1.3.1.9). Catalysed by enoyl-[acyl-carrier protein] reductase I: fabI. Alternatively: Octanoyl-[acp] + NADP+ <=> trans-Oct-2-enoyl-[acp] + NADPH + H+ (R04959, EC 1.3.1.10). Catalysed by enoyl-[acyl-carrier protein] reductase I: fabI.
13) Octanoyl-[acp] + Malonyl-[acyl-carrier protein] <=> 3-Oxodecanoyl-[acp]. Reaction R04960.
14) 3-Oxodecanoyl-[acp] <=> (3R)-3-Hydroxydecanoyl-[acyl-carrier protein]. Reaction R04534.
15) (3R)-3-Hydroxydecanoyl-[acyl-carrier protein] <=> trans-Dec-2-enoyl-[acp]. (3R)-3-Hydroxydecanoyl-[acyl-carrier protein] <=> trans-Dec-2-enoyl-[acp] + H2O (R04535, EC 4.2.1.59). Catalysed by 3-hydroxyacyl-[acyl-carrier protein] dehydratase / trans-2-decenoyl-[acyl-carrier protein] isomerase: fabA; 3-hydroxyacyl-[acyl-carrier-protein] dehydratase: fabZ.
16) trans-Dec-2-enoyl-[acp] <=> Decanoyl-[acp]. Decanoyl-[acp] + NAD+ <=> trans-Dec-2-enoyl-[acp] + NADH + H+ (R04961, EC 1.3.1.9). Catalysed by enoyl-[acyl-carrier protein] reductase I: fabI. Alternatively: Decanoyl-[acp] + NADP+ <=> trans-Dec-2-enoyl-[acp] + NADPH + H+ (R04962, EC 1.3.1.10). Catalysed by enoyl-[acyl-carrier protein] reductase I: fabI.
17) Decanoyl-[acp] + Malonyl-[acyl-carrier protein] <=> 3-Oxododecanoyl-[acp]. Reaction R04963.
18) 3-Oxododecanoyl-[acp] <=> (3R)-3-Hydroxydodecanoyl-[acyl-carrier protein]. Reaction R04964.
19) (3R)-3-Hydroxydodecanoyl-[acyl-carrier protein] <=> trans-Dodec-2-enoyl-[acp]. (3R)-3-Hydroxydodecanoyl-[acyl-carrier protein] <=> trans-Dodec-2-enoyl-[acp] + H2O (R04965, EC 4.2.1.59). Catalysed by 3-hydroxyacyl-[acyl-carrier protein] dehydratase / trans-2-decenoyl-[acyl-carrier protein] isomerase: fabA; 3-hydroxyacyl-[acyl-carrier-protein] dehydratase: fabZ.
20) trans-Dodec-2-enoyl-[acp] <=> Dodecanoyl-[acyl-carrier protein]. Dodecanoyl-[acyl-carrier protein] + NAD+ <=> trans-Dodec-2-enoyl-[acp] + NADH + H+ (R04724, EC 1.3.1.9). Catalysed by enoyl-[acyl-carrier protein] reductase I: fabI. Alternatively: Dodecanoyl-[acyl-carrier protein] + NADP+ <=> trans-Dodec-2-enoyl-[acp] + NADPH + H+ (R04725, EC 1.3.1.10). Catalysed by enoyl-[acyl-carrier protein] reductase I: fabI.
21) Dodecanoyl-[acyl-carrier protein] + Malonyl-[acyl-carrier protein] <=> 3-Oxotetradecanoyl-[acp]. Reaction R04726.
22) 3-Oxotetradecanoyl-[acp] <=> (3R)-3-Hydroxytetradecanoyl-[acyl-carrier protein]. Reaction R04566.
23) (3R)-3-Hydroxytetradecanoyl-[acyl-carrier protein] <=> trans-Tetradec-2-enoyl-[acp]. (3R)-3-Hydroxytetradecanoyl-[acyl-carrier protein] <=> trans-Tetradec-2-enoyl-[acp] + H2O (R04568, EC 4.2.1.59). Catalysed by 3-hydroxyacyl-[acyl-carrier protein] dehydratase / trans-2-decenoyl-[acyl-carrier protein] isomerase: fabA; 3-hydroxyacyl-[acyl-carrier-protein] dehydratase: fabZ.
24) trans-Tetradec-2-enoyl-[acp] <=> Tetradecanoyl-[acp]. Tetradecanoyl-[acp] + NAD+ <=> trans-Tetradec-2-enoyl-[acp] + NADH + H+ (R04966, EC 1.3.1.9). Catalysed by enoyl-[acyl-carrier protein] reductase I: fabI. Alternatively: Tetradecanoyl-[acp] + NADP+ <=> trans-Tetradec-2-enoyl-[acp] + NADPH + H+ (R04967, EC 1.3.1.10). Catalysed by enoyl-[acyl-carrier protein] reductase I: fabI.
25) Tetradecanoyl-[acp] + Malonyl-[acyl-carrier protein] <=> 3-Oxohexadecanoyl-[acp]. Reaction R04968.
26) 3-Oxohexadecanoyl-[acp] <=> (3R)-3-Hydroxypalmitoyl-[acyl-carrier protein]. Reaction R04543.
27) (3R)-3-Hydroxypalmitoyl-[acyl-carrier protein] <=> trans-Hexadec-2-enoyl-[acp]. (3R)-3-Hydroxypalmitoyl-[acyl-carrier protein] <=> trans-Hexadec-2-enoyl-[acp] + H2O (R04544, EC 4.2.1.59). Catalysed by 3-hydroxyacyl-[acyl-carrier protein] dehydratase / trans-2-decenoyl-[acyl-carrier protein] isomerase: fabA; 3-hydroxyacyl-[acyl-carrier-protein] dehydratase: fabZ.
28) trans-Hexadec-2-enoyl-[acp] <=> Hexadecanoyl-[acp]. Hexadecanoyl-[acp] + NAD+ <=> trans-Hexadec-2-enoyl-[acp] + NADH + H+ (R04969, EC 1.3.1.9). Catalysed by enoyl-[acyl-carrier protein] reductase I: fabI. Alternatively: Hexadecanoyl-[acp] + NADP+ <=> trans-Hexadec-2-enoyl-[acp] + NADPH + H+ (R04970, EC 1.3.1.10). Catalysed by enoyl-[acyl-carrier protein] reductase I: fabI.

[Tetrahydrofolate biosynthesis, GTP => THF (module M00126, complete in this genome)]
1) GTP <=> Formamidopyrimidine nucleoside triphosphate. GTP + H2O <=> Formamidopyrimidine nucleoside triphosphate (R00428, EC 3.5.4.16). Catalysed by GTP cyclohydrolase IA: folE (V8L73_11190).
2) Formamidopyrimidine nucleoside triphosphate <=> 2,5-Diaminopyrimidine nucleoside triphosphate. Formamidopyrimidine nucleoside triphosphate + H2O <=> 2,5-Diaminopyrimidine nucleoside triphosphate + Formate (R05046, EC 3.5.4.16). Catalysed by GTP cyclohydrolase IA: folE.
3) 2,5-Diaminopyrimidine nucleoside triphosphate <=> 2,5-Diamino-6-(5'-triphosphoryl-3',4'-trihydroxy-2'-oxopentyl)-amino-4-oxopyrimidine (R05048, EC 3.5.4.16). Catalysed by GTP cyclohydrolase IA: folE.
4) 2,5-Diamino-6-(5'-triphosphoryl-3',4'-trihydroxy-2'-oxopentyl)-amino-4-oxopyrimidine <=> 7,8-Dihydroneopterin 3'-triphosphate. 7,8-Dihydroneopterin 3'-triphosphate + H2O <=> 2,5-Diamino-6-(5'-triphosphoryl-3',4'-trihydroxy-2'-oxopentyl)-amino-4-oxopyrimidine (R04639, EC 3.5.4.16). Catalysed by GTP cyclohydrolase IA: folE.
5) 7,8-Dihydroneopterin 3'-triphosphate <=> Dihydroneopterin phosphate. 7,8-Dihydroneopterin 3'-triphosphate + H2O <=> Dihydroneopterin phosphate + Diphosphate (R04638, EC 3.6.1.67). Catalysed by dihydroneopterin triphosphate diphosphatase: nudB (V8L73_08595).
6) Dihydroneopterin phosphate <=> 7,8-Dihydroneopterin. Reaction R04621.
7) 7,8-Dihydroneopterin <=> 6-(Hydroxymethyl)-7,8-dihydropterin. 7,8-Dihydroneopterin <=> Glycolaldehyde + 6-(Hydroxymethyl)-7,8-dihydropterin (R03504, EC 4.1.2.25). Catalysed by 7,8-dihydroneopterin aldolase/epimerase/oxygenase: folB (V8L73_14690).
8) 6-(Hydroxymethyl)-7,8-dihydropterin <=> 6-Hydroxymethyl-7,8-dihydropterin diphosphate. ATP + 6-(Hydroxymethyl)-7,8-dihydropterin <=> AMP + 6-Hydroxymethyl-7,8-dihydropterin diphosphate (R03503, EC 2.7.6.3). Catalysed by 2-amino-4-hydroxy-6-hydroxymethyldihydropteridine diphosphokinase: folK (V8L73_04885).
9) From the product of step 7: 6-(Hydroxymethyl)-7,8-dihydropterin <=> Dihydropteroate. 6-(Hydroxymethyl)-7,8-dihydropterin + 4-Aminobenzoate <=> Dihydropteroate + H2O (R03066, EC 2.5.1.15). Catalysed by dihydropteroate synthase: folP (V8L73_16110).
10) From the product of step 8: 6-Hydroxymethyl-7,8-dihydropterin diphosphate <=> Dihydropteroate. 6-Hydroxymethyl-7,8-dihydropterin diphosphate + 4-Aminobenzoate <=> Diphosphate + Dihydropteroate (R03067, EC 2.5.1.15). Catalysed by dihydropteroate synthase: folP.
11) Dihydropteroate <=> Dihydrofolate. ATP + Dihydropteroate + L-Glutamate <=> ADP + Orthophosphate + Dihydrofolate (R02237, EC 6.3.2.12, 6.3.2.17). Catalysed by dihydrofolate synthase / folylpolyglutamate synthase: folC (V8L73_12435).
12) Dihydrofolate <=> Tetrahydrofolate. Tetrahydrofolate + NAD+ <=> Dihydrofolate + NADH + H+ (R00936, EC 1.5.1.3). Catalysed by dihydrofolate reductase: folA (V8L73_14070). Alternatively: Tetrahydrofolate + NADP+ <=> Dihydrofolate + NADPH + H+ (R00939, EC 1.5.1.3). Catalysed by dihydrofolate reductase: folA.

[De novo purine biosynthesis, PRPP + glutamine => IMP (module M00048, complete in this genome)]
1) 5-Phospho-alpha-D-ribose 1-diphosphate + L-Glutamine <=> 5-Phosphoribosylamine. 5-Phosphoribosylamine + Diphosphate + L-Glutamate <=> L-Glutamine + 5-Phospho-alpha-D-ribose 1-diphosphate + H2O (R01072, EC 2.4.2.14). Catalysed by amidophosphoribosyltransferase: purF (V8L73_12420).
2) 5-Phosphoribosylamine <=> 5'-Phosphoribosylglycinamide. ATP + 5-Phosphoribosylamine + Glycine <=> ADP + Orthophosphate + 5'-Phosphoribosylglycinamide (R04144, EC 6.3.4.13). Catalysed by phosphoribosylamine---glycine ligase: purD (V8L73_02420).
3) 5'-Phosphoribosylglycinamide <=> 5'-Phosphoribosyl-N-formylglycinamide. 10-Formyltetrahydrofolate + 5'-Phosphoribosylglycinamide <=> Tetrahydrofolate + 5'-Phosphoribosyl-N-formylglycinamide (R04325, EC 2.1.2.2). Catalysed by phosphoribosylglycinamide formyltransferase 1: purN (V8L73_05010).
4) 5'-Phosphoribosyl-N-formylglycinamide <=> 2-(Formamido)-N1-(5'-phosphoribosyl)acetamidine. ATP + 5'-Phosphoribosyl-N-formylglycinamide + L-Glutamine + H2O <=> ADP + Orthophosphate + 2-(Formamido)-N1-(5'-phosphoribosyl)acetamidine + L-Glutamate (R04463, EC 6.3.5.3). Catalysed by phosphoribosylformylglycinamidine synthase: purL (V8L73_04480).
5) 2-(Formamido)-N1-(5'-phosphoribosyl)acetamidine <=> Aminoimidazole ribotide. ATP + 2-(Formamido)-N1-(5'-phosphoribosyl)acetamidine <=> ADP + Orthophosphate + Aminoimidazole ribotide (R04208, EC 6.3.3.1). Catalysed by phosphoribosylformylglycinamidine cyclo-ligase: purM (V8L73_05015).
6) Aminoimidazole ribotide <=> 5-Carboxyamino-1-(5-phospho-D-ribosyl)imidazole. ATP + Aminoimidazole ribotide + HCO3- <=> ADP + Orthophosphate + 5-Carboxyamino-1-(5-phospho-D-ribosyl)imidazole (R07404, EC 6.3.4.18). Catalysed by 5-(carboxyamino)imidazole ribonucleotide synthase: purK (V8L73_12295).
7) 5-Carboxyamino-1-(5-phospho-D-ribosyl)imidazole <=> 1-(5-Phospho-D-ribosyl)-5-amino-4-imidazolecarboxylate (R07405, EC 5.4.99.18). Catalysed by 5-(carboxyamino)imidazole ribonucleotide mutase: purE (V8L73_12290).
8) 1-(5-Phospho-D-ribosyl)-5-amino-4-imidazolecarboxylate <=> 1-(5'-Phosphoribosyl)-5-amino-4-(N-succinocarboxamide)-imidazole. ATP + 1-(5-Phospho-D-ribosyl)-5-amino-4-imidazolecarboxylate + L-Aspartate <=> ADP + Orthophosphate + 1-(5'-Phosphoribosyl)-5-amino-4-(N-succinocarboxamide)-imidazole (R04591, EC 6.3.2.6). Catalysed by phosphoribosylaminoimidazole-succinocarboxamide synthase: purC (V8L73_05090).
9) 1-(5'-Phosphoribosyl)-5-amino-4-(N-succinocarboxamide)-imidazole <=> 1-(5'-Phosphoribosyl)-5-amino-4-imidazolecarboxamide. 1-(5'-Phosphoribosyl)-5-amino-4-(N-succinocarboxamide)-imidazole <=> Fumarate + 1-(5'-Phosphoribosyl)-5-amino-4-imidazolecarboxamide (R04559, EC 4.3.2.2). Catalysed by adenylosuccinate lyase: purB (V8L73_08210).
10) 1-(5'-Phosphoribosyl)-5-amino-4-imidazolecarboxamide <=> 1-(5'-Phosphoribosyl)-5-formamido-4-imidazolecarboxamide. 10-Formyltetrahydrofolate + 1-(5'-Phosphoribosyl)-5-amino-4-imidazolecarboxamide <=> Tetrahydrofolate + 1-(5'-Phosphoribosyl)-5-formamido-4-imidazolecarboxamide (R04560, EC 2.1.2.3). Catalysed by phosphoribosylaminoimidazolecarboxamide formyltransferase / IMP cyclohydrolase: purH (V8L73_02425).
11) 1-(5'-Phosphoribosyl)-5-formamido-4-imidazolecarboxamide <=> IMP. IMP + H2O <=> 1-(5'-Phosphoribosyl)-5-formamido-4-imidazolecarboxamide (R01127, EC 3.5.4.10). Catalysed by phosphoribosylaminoimidazolecarboxamide formyltransferase / IMP cyclohydrolase: purH.

[Methionine biosynthesis, aspartate => homoserine => methionine (module M00017, complete in this genome)]
1) L-Aspartate <=> 4-Phospho-L-aspartate. ATP + L-Aspartate <=> ADP + 4-Phospho-L-aspartate (R00480, EC 2.7.2.4). Catalysed by aspartate kinase: lysC (V8L73_02495); bifunctional aspartokinase / homoserine dehydrogenase 1: thrA (V8L73_14215).
2) 4-Phospho-L-aspartate <=> L-Aspartate 4-semialdehyde. L-Aspartate 4-semialdehyde + Orthophosphate + NADP+ <=> 4-Phospho-L-aspartate + NADPH + H+ (R02291, EC 1.2.1.11). Catalysed by aspartate-semialdehyde dehydrogenase: asd (V8L73_01590).
3) L-Aspartate 4-semialdehyde <=> L-Homoserine. L-Homoserine + NAD+ <=> L-Aspartate 4-semialdehyde + NADH + H+ (R01773, EC 1.1.1.3). Catalysed by bifunctional aspartokinase / homoserine dehydrogenase 1: thrA. Alternatively: L-Homoserine + NADP+ <=> L-Aspartate 4-semialdehyde + NADPH + H+ (R01775, EC 1.1.1.3). Catalysed by bifunctional aspartokinase / homoserine dehydrogenase 1: thrA.
4) L-Homoserine <=> O-Succinyl-L-homoserine. Succinyl-CoA + L-Homoserine <=> CoA + O-Succinyl-L-homoserine (R01777, EC 2.3.1.46). Catalysed by homoserine O-succinyltransferase/O-acetyltransferase: metA (V8L73_02460).
5) O-Succinyl-L-homoserine <=> L-Cystathionine. O-Succinyl-L-homoserine + L-Cysteine <=> L-Cystathionine + Succinate (R03260, EC 2.5.1.48). Catalysed by cystathionine gamma-synthase: metB (V8L73_01070).
6) From the product of step 3: L-Homoserine <=> O-Phospho-L-homoserine. ATP + L-Homoserine <=> ADP + O-Phospho-L-homoserine (R01771, EC 2.7.1.39). Catalysed by homoserine kinase: thrB (V8L73_14210).
7) O-Phospho-L-homoserine <=> L-Cystathionine. Reaction R13363.
8) L-Cystathionine <=> L-Homocysteine. L-Cystathionine + H2O <=> L-Homocysteine + Ammonia + Pyruvate (R01286, EC 4.4.1.13). Catalysed by cysteine-S-conjugate beta-lyase: metC (V8L73_06830).
9) L-Homocysteine <=> L-Methionine. 5-Methyltetrahydrofolate + L-Homocysteine <=> Tetrahydrofolate + L-Methionine (R00946, EC 2.1.1.13). Catalysed by 5-methyltetrahydrofolate--homocysteine methyltransferase: metH (V8L73_02465). Alternatively: 5-Methyltetrahydropteroyltri-L-glutamate + L-Homocysteine <=> Tetrahydropteroyltri-L-glutamate + L-Methionine (R04405, EC 2.1.1.14). Catalysed by 5-methyltetrahydropteroyltriglutamate--homocysteine methyltransferase: metE (V8L73_18800).

[Heme biosynthesis, plants and bacteria, glutamate => heme (module M00121, complete in this genome)]
1) L-Glutamate <=> L-Glutamyl-tRNA(Glu). tRNA(Glu) + L-Glutamate + ATP <=> L-Glutamyl-tRNA(Glu) + Diphosphate + AMP (R05578, EC 6.1.1.17). Catalysed by glutamyl-tRNA synthetase: gltX (V8L73_05430).
2) L-Glutamyl-tRNA(Glu) <=> (S)-4-Amino-5-oxopentanoate. L-Glutamyl-tRNA(Glu) + NADPH + H+ <=> (S)-4-Amino-5-oxopentanoate + tRNA(Glu) + NADP+ (R04109, EC 1.2.1.70). Catalysed by glutamyl-tRNA reductase: hemA (V8L73_08395).
3) (S)-4-Amino-5-oxopentanoate <=> 5-Aminolevulinate. 5-Aminolevulinate <=> (S)-4-Amino-5-oxopentanoate (R02272, EC 5.4.3.8). Catalysed by glutamate-1-semialdehyde 2,1-aminomutase: hemL (V8L73_13640).
4) 5-Aminolevulinate <=> Porphobilinogen. 2 5-Aminolevulinate <=> Porphobilinogen + 2 H2O (R00036, EC 4.2.1.24). Catalysed by porphobilinogen synthase: hemB (V8L73_01560).
5) Porphobilinogen <=> Hydroxymethylbilane. 4 Porphobilinogen + H2O <=> Hydroxymethylbilane + 4 Ammonia (R00084, EC 2.5.1.61). Catalysed by hydroxymethylbilane synthase: hemC (V8L73_18915).
6) Hydroxymethylbilane <=> Uroporphyrinogen III. Hydroxymethylbilane <=> Uroporphyrinogen III + H2O (R03165, EC 4.2.1.75). Catalysed by uroporphyrinogen-III synthase: hemD (V8L73_18920).
7) Uroporphyrinogen III <=> Coproporphyrinogen III. Uroporphyrinogen III <=> Coproporphyrinogen III + 4 CO2 (R03197, EC 4.1.1.37). Catalysed by uroporphyrinogen decarboxylase: hemE (V8L73_02395).
8) Coproporphyrinogen III <=> Protoporphyrinogen IX. Coproporphyrinogen III + 2 S-Adenosyl-L-methionine <=> Protoporphyrinogen IX + 2 CO2 + 2 L-Methionine + 2 5'-Deoxyadenosine (R06895, EC 1.3.98.3). Catalysed by oxygen-independent coproporphyrinogen III oxidase: hemN (V8L73_00355).
9) Protoporphyrinogen IX <=> Protoporphyrin. Protoporphyrinogen IX + 3 Quinone <=> Protoporphyrin + 3 Hydroquinone (R09489, EC 1.3.5.3). Catalysed by menaquinone-dependent protoporphyrinogen oxidase: hemG (V8L73_18775).
10) Protoporphyrin <=> Heme. Protoporphyrin + Fe2+ <=> Heme + 2 H+ (R00310, EC 4.98.1.1). Catalysed by protoporphyrin/coproporphyrin ferrochelatase: hemH (V8L73_06510).

[Valine/isoleucine biosynthesis, pyruvate => valine / 2-oxobutanoate => isoleucine (module M00019, complete in this genome)]
1) Pyruvate <=> (S)-2-Acetolactate. (S)-2-Acetolactate + CO2 <=> 2 Pyruvate (R00226, EC 2.2.1.6). Catalysed by acetolactate synthase I/III small subunit: ilvN (V8L73_09685), ilvN (V8L73_13940); acetolactate synthase II small subunit: ilvM (V8L73_19090).
2) (S)-2-Acetolactate <=> 3-Hydroxy-3-methyl-2-oxobutanoic acid (R05071, EC 1.1.1.86). Catalysed by ketol-acid reductoisomerase: ilvC (V8L73_19055).
3) 3-Hydroxy-3-methyl-2-oxobutanoic acid => (R)-2,3-Dihydroxy-3-methylbutanoate. (R)-2,3-Dihydroxy-3-methylbutanoate + NADP+ <=> 3-Hydroxy-3-methyl-2-oxobutanoic acid + NADPH + H+ (R04440, EC 1.1.1.86). Catalysed by ketol-acid reductoisomerase: ilvC.
* Alternative to steps 2-3: (S)-2-Acetolactate => (R)-2,3-Dihydroxy-3-methylbutanoate. (R)-2,3-Dihydroxy-3-methylbutanoate + NADP+ <=> (S)-2-Acetolactate + NADPH + H+ (R04439, EC 1.1.1.86). Catalysed by ketol-acid reductoisomerase: ilvC.
4) (R)-2,3-Dihydroxy-3-methylbutanoate <=> 3-Methyl-2-oxobutanoic acid. (R)-2,3-Dihydroxy-3-methylbutanoate <=> 3-Methyl-2-oxobutanoic acid + H2O (R04441, EC 4.2.1.9). Catalysed by dihydroxy-acid dehydratase: ilvD (V8L73_11400), ilvD (V8L73_19080).
5) 3-Methyl-2-oxobutanoic acid <=> L-Valine. Reaction R01214.
6) New starting compound: 2-Oxobutanoate <=> (S)-2-Aceto-2-hydroxybutanoate. Pyruvate + 2-Oxobutanoate <=> (S)-2-Aceto-2-hydroxybutanoate + CO2 (R08648, EC 2.2.1.6). Catalysed by acetolactate synthase I/III small subunit: ilvN; acetolactate synthase II small subunit: ilvM.
7) (S)-2-Aceto-2-hydroxybutanoate <=> (R)-3-Hydroxy-3-methyl-2-oxopentanoate (R05069, EC 1.1.1.86). Catalysed by ketol-acid reductoisomerase: ilvC.
8) (R)-3-Hydroxy-3-methyl-2-oxopentanoate => (R)-2,3-Dihydroxy-3-methylpentanoate. (R)-2,3-Dihydroxy-3-methylpentanoate + NADP+ <=> (R)-3-Hydroxy-3-methyl-2-oxopentanoate + NADPH + H+ (R05068, EC 1.1.1.86). Catalysed by ketol-acid reductoisomerase: ilvC.
9) (R)-2,3-Dihydroxy-3-methylpentanoate <=> (S)-3-Methyl-2-oxopentanoic acid. (R)-2,3-Dihydroxy-3-methylpentanoate <=> (S)-3-Methyl-2-oxopentanoic acid + H2O (R05070, EC 4.2.1.9). Catalysed by dihydroxy-acid dehydratase: ilvD.
10) (S)-3-Methyl-2-oxopentanoic acid <=> L-Isoleucine. Reaction R02199.

[Histidine biosynthesis, PRPP => histidine (module M00026, complete in this genome)]
1) 5-Phospho-alpha-D-ribose 1-diphosphate <=> 1-(5-Phospho-D-ribosyl)-ATP. 1-(5-Phospho-D-ribosyl)-ATP + Diphosphate <=> ATP + 5-Phospho-alpha-D-ribose 1-diphosphate (R01071, EC 2.4.2.17). Catalysed by ATP phosphoribosyltransferase: hisG (V8L73_11030).
2) 1-(5-Phospho-D-ribosyl)-ATP <=> Phosphoribosyl-AMP. 1-(5-Phospho-D-ribosyl)-ATP + H2O <=> Phosphoribosyl-AMP + Diphosphate (R04035, EC 3.6.1.31). Catalysed by phosphoribosyl-AMP cyclohydrolase / phosphoribosyl-ATP pyrophosphohydrolase: hisIE (V8L73_11065).
3) Phosphoribosyl-AMP <=> 5-(5-Phospho-D-ribosylaminoformimino)-1-(5-phosphoribosyl)-imidazole-4-carboxamide. Phosphoribosyl-AMP + H2O <=> 5-(5-Phospho-D-ribosylaminoformimino)-1-(5-phosphoribosyl)-imidazole-4-carboxamide (R04037, EC 3.5.4.19). Catalysed by phosphoribosyl-AMP cyclohydrolase / phosphoribosyl-ATP pyrophosphohydrolase: hisIE.
4) 5-(5-Phospho-D-ribosylaminoformimino)-1-(5-phosphoribosyl)-imidazole-4-carboxamide <=> N-(5'-Phospho-D-1'-ribulosylformimino)-5-amino-1-(5''-phospho-D-ribosyl)-4-imidazolecarboxamide (R04640, EC 5.3.1.16). Catalysed by phosphoribosylformimino-5-aminoimidazole carboxamide ribotide isomerase: hisA (V8L73_11055).
5) N-(5'-Phospho-D-1'-ribulosylformimino)-5-amino-1-(5''-phospho-D-ribosyl)-4-imidazolecarboxamide <=> D-erythro-1-(Imidazol-4-yl)glycerol 3-phosphate. N-(5'-Phospho-D-1'-ribulosylformimino)-5-amino-1-(5''-phospho-D-ribosyl)-4-imidazolecarboxamide + L-Glutamine <=> D-erythro-1-(Imidazol-4-yl)glycerol 3-phosphate + 1-(5'-Phosphoribosyl)-5-amino-4-imidazolecarboxamide + L-Glutamate (R04558, EC 4.3.2.10). Catalysed by imidazole glycerol-phosphate synthase subunit HisF: hisF (V8L73_11060); imidazole glycerol-phosphate synthase subunit HisH: hisH (V8L73_11050).
6) D-erythro-1-(Imidazol-4-yl)glycerol 3-phosphate <=> 3-(Imidazol-4-yl)-2-oxopropyl phosphate. D-erythro-1-(Imidazol-4-yl)glycerol 3-phosphate <=> 3-(Imidazol-4-yl)-2-oxopropyl phosphate + H2O (R03457, EC 4.2.1.19). Catalysed by imidazoleglycerol-phosphate dehydratase / histidinol-phosphatase: hisB (V8L73_11045).
7) 3-(Imidazol-4-yl)-2-oxopropyl phosphate <=> L-Histidinol phosphate. Reaction R03243.
8) L-Histidinol phosphate <=> L-Histidinol. L-Histidinol phosphate + H2O <=> L-Histidinol + Orthophosphate (R03013, EC 3.1.3.15). Catalysed by imidazoleglycerol-phosphate dehydratase / histidinol-phosphatase: hisB.
9) L-Histidinol <=> L-Histidinal. L-Histidinol + NAD+ <=> L-Histidinal + NADH + H+ (R03012, EC 1.1.1.23). Catalysed by histidinol dehydrogenase: hisD (V8L73_11035).
10) L-Histidinal <=> L-Histidine. L-Histidinal + H2O + NAD+ <=> L-Histidine + NADH + H+ (R01163, EC 1.1.1.23). Catalysed by histidinol dehydrogenase: hisD.

[KDO2-lipid A biosynthesis, Raetz pathway, LpxL-LpxM type (module M00060, complete in this genome)]
1) UDP-N-acetyl-alpha-D-glucosamine <=> UDP-3-O-(3-hydroxytetradecanoyl)-N-acetylglucosamine. (3R)-3-Hydroxytetradecanoyl-[acyl-carrier protein] + UDP-N-acetyl-alpha-D-glucosamine <=> Acyl-carrier protein + UDP-3-O-(3-hydroxytetradecanoyl)-N-acetylglucosamine (R04567, EC 2.3.1.129). Catalysed by UDP-N-acetylglucosamine acyltransferase: lpxA (V8L73_03860).
2) UDP-3-O-(3-hydroxytetradecanoyl)-N-acetylglucosamine <=> UDP-3-O-(3-hydroxytetradecanoyl)-D-glucosamine. UDP-3-O-(3-hydroxytetradecanoyl)-N-acetylglucosamine + H2O <=> UDP-3-O-(3-hydroxytetradecanoyl)-D-glucosamine + Acetate (R04587, EC 3.5.1.108). Catalysed by UDP-3-O-[3-hydroxymyristoyl] N-acetylglucosamine deacetylase: lpxC (V8L73_13825).
3) UDP-3-O-(3-hydroxytetradecanoyl)-D-glucosamine <=> UDP-2,3-bis(3-hydroxytetradecanoyl)glucosamine. UDP-3-O-(3-hydroxytetradecanoyl)-D-glucosamine + (3R)-3-Hydroxytetradecanoyl-[acyl-carrier protein] <=> UDP-2,3-bis(3-hydroxytetradecanoyl)glucosamine + Acyl-carrier protein (R04550, EC 2.3.1.191). Catalysed by UDP-3-O-[3-hydroxymyristoyl] glucosamine N-acyltransferase: lpxD (V8L73_03850).
4) UDP-2,3-bis(3-hydroxytetradecanoyl)glucosamine <=> Lipid X. UDP-2,3-bis(3-hydroxytetradecanoyl)glucosamine + H2O <=> UMP + Lipid X (R04549, EC 3.6.1.54). Catalysed by UDP-2,3-diacylglucosamine hydrolase: lpxH (V8L73_12285).
5) UDP-2,3-bis(3-hydroxytetradecanoyl)glucosamine + Lipid X <=> Lipid A disaccharide. UDP-2,3-bis(3-hydroxytetradecanoyl)glucosamine + Lipid X <=> UDP + Lipid A disaccharide (R04606, EC 2.4.1.182). Catalysed by lipid-A-disaccharide synthase: lpxB (V8L73_03865).
6) Lipid A disaccharide <=> 2,3,2'3'-Tetrakis(3-hydroxytetradecanoyl)-D-glucosaminyl-1,6-beta-D-glucosamine 1,4'-bisphosphate. ATP + Lipid A disaccharide <=> ADP + 2,3,2'3'-Tetrakis(3-hydroxytetradecanoyl)-D-glucosaminyl-1,6-beta-D-glucosamine 1,4'-bisphosphate (R04657, EC 2.7.1.130). Catalysed by tetraacyldisaccharide 4'-kinase: lpxK (V8L73_07710).
7) 2,3,2'3'-Tetrakis(3-hydroxytetradecanoyl)-D-glucosaminyl-1,6-beta-D-glucosamine 1,4'-bisphosphate <=> 3-Deoxy-D-manno-octulosonyl-lipid IV(A). 2,3,2'3'-Tetrakis(3-hydroxytetradecanoyl)-D-glucosaminyl-1,6-beta-D-glucosamine 1,4'-bisphosphate + CMP-3-deoxy-D-manno-octulosonate <=> 3-Deoxy-D-manno-octulosonyl-lipid IV(A) + CMP (R04658, EC 2.4.99.12). Catalysed by 3-deoxy-D-manno-octulosonic-acid transferase: waaA (V8L73_01240).
8) 3-Deoxy-D-manno-octulosonyl-lipid IV(A) <=> KDO2-lipid IVA. 3-Deoxy-D-manno-octulosonyl-lipid IV(A) + CMP-3-deoxy-D-manno-octulosonate <=> KDO2-lipid IVA + CMP (R05074, EC 2.4.99.13). Catalysed by 3-deoxy-D-manno-octulosonic-acid transferase: waaA.
9) KDO2-lipid IVA <=> Lauroyl-KDO2-lipid IV(A). Reaction R05146.
10) Lauroyl-KDO2-lipid IV(A) <=> KDO2-lipid A. Tetradecanoyl-[acp] + Lauroyl-KDO2-lipid IV(A) <=> KDO2-lipid A + Acyl-carrier protein (R05075, EC 2.3.1.243). Catalysed by lauroyl-Kdo2-lipid IVA myristoyltransferase: lpxM (V8L73_08690).

[Ubiquinone biosynthesis, prokaryotes, chorismate (+ polyprenyl-PP) => ubiquinol (module M00117, complete in this genome)]
1) Chorismate <=> 4-Hydroxybenzoate. 4-Hydroxybenzoate + Pyruvate <=> Chorismate (R01302, EC 4.1.3.40). Catalysed by chorismate lyase: ubiC (V8L73_02520).
2) 4-Hydroxybenzoate + all-trans-Polyprenyl diphosphate <=> 4-Hydroxy-3-polyprenylbenzoate. all-trans-Polyprenyl diphosphate + 4-Hydroxybenzoate <=> 4-Hydroxy-3-polyprenylbenzoate + Diphosphate (R05000, EC 2.5.1.39). Catalysed by 4-hydroxybenzoate polyprenyltransferase: ubiA (V8L73_02525).
3) 4-Hydroxy-3-polyprenylbenzoate <=> 2-Polyprenylphenol. 2-Polyprenylphenol + CO2 <=> 4-Hydroxy-3-polyprenylbenzoate (R04985, EC 4.1.1.98). Catalysed by 4-hydroxy-3-polyprenylbenzoate decarboxylase: ubiD (V8L73_01575).
4) 2-Polyprenylphenol <=> 2-Polyprenyl-6-hydroxyphenol. 2-Polyprenylphenol + NADPH + H+ + Oxygen <=> 2-Polyprenyl-6-hydroxyphenol + NADP+ + H2O (R08768, EC 1.14.13.240). Catalysed by 2-polyprenylphenol 6-hydroxylase: ubiI (V8L73_03140).
5) 2-Polyprenyl-6-hydroxyphenol <=> 2-Polyprenyl-6-methoxyphenol. 2-Polyprenyl-6-hydroxyphenol + S-Adenosyl-L-methionine <=> 2-Polyprenyl-6-methoxyphenol + S-Adenosyl-L-homocysteine (R08769, EC 2.1.1.222). Catalysed by 2-polyprenyl-6-hydroxyphenyl methylase / 3-demethylubiquinone-9 3-methyltransferase: ubiG (V8L73_07105).
6) 2-Polyprenyl-6-methoxyphenol <=> 2-Methoxy-6-all-trans-polyprenyl-1,4-benzoquinol. 2-Polyprenyl-6-methoxyphenol + Oxygen <=> 2-Methoxy-6-all-trans-polyprenyl-1,4-benzoquinol + H2O (R12658, EC 1.14.13.-). Catalysed by 2-octaprenyl-6-methoxyphenol hydroxylase: ubiH (V8L73_03135).
7) 2-Methoxy-6-all-trans-polyprenyl-1,4-benzoquinol <=> 5-Methoxy-2-methyl-3-(all-trans-polyprenyl)benzene-1,4-diol. S-Adenosyl-L-methionine + 2-Methoxy-6-all-trans-polyprenyl-1,4-benzoquinol <=> S-Adenosyl-L-homocysteine + 5-Methoxy-2-methyl-3-(all-trans-polyprenyl)benzene-1,4-diol (R09737, EC 2.1.1.201). Catalysed by demethylmenaquinone methyltransferase / 2-methoxy-6-polyprenyl-1,4-benzoquinol methylase: ubiE (V8L73_01525).
